One subsystem of E. coli MG1655 (complicatedZ/CGP), a genome-scale metabolic model of an organism or community that the file does not name: 6 reactions and 4 genes.
The model file names no subsystems; reactions are grouped by the subsystem or pathway that their identifiers have in BiGG, VMH, KEGG or MetaCyc, so a group may be only a fragment of its pathway.

reaction | equation | compartment | EC | gene rule | PMID
galactarate hydro-lyase (5-dehydro-4-deoxy-D-glucarate-forming) | D-Mucic acid => H2O + 5-Dehydro-4-deoxy-D-glucarate | cytosol | 4.2.1.42 | JFOAJCFA_03289 | -
5-Dehydro-4-deoxy-D-glucarate tartronate-semialdehyde-lyase | 5-Dehydro-4-deoxy-D-glucarate <=> Pyruvate + Tartronate semialdehyde | cytosol | 4.1.2.20 | JFOAJCFA_03287 | -
rxn02346 | Pyruvate + Tartronate semialdehyde <=> 2-Dehydro-3-deoxy-D-glucarate | cytosol | 4.1.2.20 | JFOAJCFA_03287 | -
D-glucarate hydro-lyase | D-Glucarate => H2O + 2-Dehydro-3-deoxy-D-glucarate | cytosol | 4.2.1.40 | JFOAJCFA_02939 | -
L-ascorbate 6-phosphate lactonase | H2O + L-Ascorbate 6-phosphate => 3-keto-L-gulonate-6-phosphate | cytosol | 3.1.1.- | JFOAJCFA_04440 | -
D-Glucarate hydro-lyase | D-Glucarate => H2O + 5-Dehydro-4-deoxy-D-glucarate | cytosol | 4.2.1.40 | JFOAJCFA_02939 | -

Genes: JFOAJCFA_03289, JFOAJCFA_02939, JFOAJCFA_04440, JFOAJCFA_03287

Subsystem: Ascorbate and aldarate metabolism